Pathway: Biosynthesis of nucleotide sugars - Helicobacter bizzozeronii
KEGG pathway hbi01250
Organism: Helicobacter bizzozeronii (Prokaryotes > Bacteria > Campylobacterota > Helicobacter)
Projected from a reference pathway through KEGG orthologs, so not all of it need apply to this organism.
Class: Pathway map

UDP-MurNAc biosynthesis, Fru-6P => UDP-MurNAc (module M00995, complete in this genome)
(1) D-Fructose 6-phosphate => D-Glucosamine 6-phosphate. L-Glutamine + D-Fructose 6-phosphate <=> L-Glutamate + D-Glucosamine 6-phosphate (R00768, EC 2.6.1.16). Catalysed by glutamine---fructose-6-phosphate transaminase (isomerizing): HBZC1_12770.
(2) D-Glucosamine 6-phosphate => alpha-D-Glucosamine 1-phosphate. alpha-D-Glucosamine 1-phosphate <=> D-Glucosamine 6-phosphate (R02060, EC 5.4.2.10). Catalysed by phosphoglucosamine mutase: HBZC1_06660.
(3) alpha-D-Glucosamine 1-phosphate => N-Acetyl-alpha-D-glucosamine 1-phosphate. Acetyl-CoA + alpha-D-Glucosamine 1-phosphate <=> CoA + N-Acetyl-alpha-D-glucosamine 1-phosphate (R05332, EC 2.3.1.157). Catalysed by bifunctional UDP-N-acetylglucosamine pyrophosphorylase / glucosamine-1-phosphate N-acetyltransferase: HBZC1_14100.
(4) N-Acetyl-alpha-D-glucosamine 1-phosphate => UDP-N-acetyl-alpha-D-glucosamine. UTP + N-Acetyl-alpha-D-glucosamine 1-phosphate <=> Diphosphate + UDP-N-acetyl-alpha-D-glucosamine (R00416, EC 2.7.7.23). Catalysed by bifunctional UDP-N-acetylglucosamine pyrophosphorylase / glucosamine-1-phosphate N-acetyltransferase: HBZC1_14100.
(5) UDP-N-acetyl-alpha-D-glucosamine => UDP-N-acetyl-3-(1-carboxyvinyl)-D-glucosamine. Phosphoenolpyruvate + UDP-N-acetyl-alpha-D-glucosamine <=> UDP-N-acetyl-3-(1-carboxyvinyl)-D-glucosamine + Orthophosphate (R00660, EC 2.5.1.7). Catalysed by UDP-N-acetylglucosamine 1-carboxyvinyltransferase: HBZC1_05190.
(6) UDP-N-acetyl-3-(1-carboxyvinyl)-D-glucosamine => UDP-N-acetylmuramate. UDP-N-acetylmuramate + NAD+ <=> UDP-N-acetyl-3-(1-carboxyvinyl)-D-glucosamine + NADH + H+ (R03191, EC 1.3.1.98). Catalysed by UDP-N-acetylmuramate dehydrogenase: HBZC1_02720. Alternatively: UDP-N-acetylmuramate + NADP+ <=> UDP-N-acetyl-3-(1-carboxyvinyl)-D-glucosamine + NADPH + H+ (R03192, EC 1.3.1.98). Catalysed by UDP-N-acetylmuramate dehydrogenase: HBZC1_02720.

CMP-Pse5Ac7Ac biosynthesis, UDP-GlcNAc => CMP-Pse5Ac7Ac (module M01007, complete in this genome)
(1) UDP-N-acetyl-alpha-D-glucosamine => UDP-2-acetamido-2,6-dideoxy-beta-L-arabino-hexos-4-ulose. UDP-N-acetyl-alpha-D-glucosamine <=> UDP-2-acetamido-2,6-dideoxy-beta-L-arabino-hexos-4-ulose + H2O (R09697, EC 4.2.1.115). Catalysed by UDP-N-acetylglucosamine 4,6-dehydratase: HBZC1_08130.
(2) UDP-2-acetamido-2,6-dideoxy-beta-L-arabino-hexos-4-ulose => UDP-4-amino-4,6-dideoxy-N-acetyl-beta-L-altrosamine. UDP-4-amino-4,6-dideoxy-N-acetyl-beta-L-altrosamine + 2-Oxoglutarate <=> UDP-2-acetamido-2,6-dideoxy-beta-L-arabino-hexos-4-ulose + L-Glutamate (R09825, EC 2.6.1.92). Catalysed by UDP-4-amino-4,6-dideoxy-L-N-acetyl-beta-L-altrosamine transaminase: HBZC1_14300.
(3) UDP-4-amino-4,6-dideoxy-N-acetyl-beta-L-altrosamine => UDP-2,4-bis(acetamido)-2,4,6-trideoxy-beta-L-altropyranose. UDP-4-amino-4,6-dideoxy-N-acetyl-beta-L-altrosamine + Acetyl-CoA <=> UDP-2,4-bis(acetamido)-2,4,6-trideoxy-beta-L-altropyranose + CoA (R09842, EC 2.3.1.202). Catalysed by UDP-4-amino-4,6-dideoxy-N-acetyl-beta-L-altrosamine N-acetyltransferase: HBZC1_10960.
(4) UDP-2,4-bis(acetamido)-2,4,6-trideoxy-beta-L-altropyranose => 2,4-Bis(acetamido)-2,4,6-trideoxy-beta-L-altropyranose. UDP-2,4-bis(acetamido)-2,4,6-trideoxy-beta-L-altropyranose + H2O <=> 2,4-Bis(acetamido)-2,4,6-trideoxy-beta-L-altropyranose + UDP (R09834, EC 3.6.1.57). Catalysed by UDP-2,4-diacetamido-2,4,6-trideoxy-beta-L-altropyranose hydrolase: HBZC1_10950.
(5) 2,4-Bis(acetamido)-2,4,6-trideoxy-beta-L-altropyranose => Pseudaminic acid. 2,4-Bis(acetamido)-2,4,6-trideoxy-beta-L-altropyranose + Phosphoenolpyruvate + H2O <=> Pseudaminic acid + Orthophosphate (R09841, EC 2.5.1.97). Catalysed by pseudaminic acid synthase: HBZC1_10970.
(6) Pseudaminic acid => CMP-pseudaminic acid. Pseudaminic acid + CTP <=> CMP-pseudaminic acid + Diphosphate (R09843, EC 2.7.7.81). Catalysed by pseudaminic acid cytidylyltransferase: HBZC1_10930.

ADP-LDmanHep biosynthesis, sedoheptulose-7P => ADP-LDmanHep (module M00064, complete in this genome)
(1) Sedoheptulose 7-phosphate <=> D-glycero-beta-D-manno-Heptose 7-phosphate (R05645, EC 5.3.1.28). Catalysed by D-sedoheptulose 7-phosphate isomerase: HBZC1_18540.
(2) D-glycero-beta-D-manno-Heptose 7-phosphate => D-glycero-beta-D-manno-Heptose 1,7-bisphosphate. ATP + D-glycero-beta-D-manno-Heptose 7-phosphate <=> ADP + D-glycero-beta-D-manno-Heptose 1,7-bisphosphate (R05646, EC 2.7.1.167). Catalysed by D-beta-D-heptose 7-phosphate kinase / D-beta-D-heptose 1-phosphate adenosyltransferase: HBZC1_18550.
(3) D-glycero-beta-D-manno-Heptose 1,7-bisphosphate => D-glycero-beta-D-manno-Heptose 1-phosphate. D-glycero-beta-D-manno-Heptose 1,7-bisphosphate + H2O <=> D-glycero-beta-D-manno-Heptose 1-phosphate + Orthophosphate (R05647, EC 3.1.3.82). Catalysed by D-glycero-D-manno-heptose 1,7-bisphosphate phosphatase: HBZC1_18570.
(4) D-glycero-beta-D-manno-Heptose 1-phosphate => ADP-D-glycero-beta-D-manno-heptose. ATP + D-glycero-beta-D-manno-Heptose 1-phosphate <=> Diphosphate + ADP-D-glycero-beta-D-manno-heptose (R05644, EC 2.7.7.70). Catalysed by D-beta-D-heptose 7-phosphate kinase / D-beta-D-heptose 1-phosphate adenosyltransferase: HBZC1_18550.
(5) ADP-D-glycero-beta-D-manno-heptose <=> ADP-L-glycero-beta-D-manno-heptose (R05176, EC 5.1.3.20). Catalysed by ADP-L-glycero-D-manno-heptose 6-epimerase: HBZC1_18560.

UDP-ManNAc3NAcA biosynthesis, UDP-GlcNAc => UDP-ManNAc3NAcA (module M01035, complete in this genome)
(1) UDP-N-acetyl-alpha-D-glucosamine => UDP-N-acetyl-2-amino-2-deoxy-D-glucuronate. UDP-N-acetyl-alpha-D-glucosamine + 2 NAD+ + H2O <=> UDP-N-acetyl-2-amino-2-deoxy-D-glucuronate + 2 NADH + 2 H+ (R00421, EC 1.1.1.136). Catalysed by UDP-N-acetyl-D-glucosamine/UDP-N-acetyl-D-galactosamine dehydrogenase: HBZC1_15170.
(2) UDP-N-acetyl-2-amino-2-deoxy-D-glucuronate => UDP-2-acetamido-2-deoxy-alpha-D-ribo-hex-3-uluronate. UDP-N-acetyl-2-amino-2-deoxy-D-glucuronate + NAD+ <=> UDP-2-acetamido-2-deoxy-alpha-D-ribo-hex-3-uluronate + NADH + H+ (R10140, EC 1.1.1.335). Catalysed by UDP-N-acetyl-2-amino-2-deoxyglucuronate dehydrogenase: HBZC1_15200.
(3) UDP-2-acetamido-2-deoxy-alpha-D-ribo-hex-3-uluronate => UDP-2-acetamido-3-amino-2,3-dideoxy-alpha-D-glucuronate. UDP-2-acetamido-2-deoxy-alpha-D-ribo-hex-3-uluronate + L-Glutamate <=> UDP-2-acetamido-3-amino-2,3-dideoxy-alpha-D-glucuronate + 2-Oxoglutarate (R10141, EC 2.6.1.98). Catalysed by UDP-2-acetamido-2-deoxy-ribo-hexuluronate aminotransferase: HBZC1_15180.
(4) UDP-2-acetamido-3-amino-2,3-dideoxy-alpha-D-glucuronate => UDP-2,3-diacetamido-2,3-dideoxy-alpha-D-glucuronate. Acetyl-CoA + UDP-2-acetamido-3-amino-2,3-dideoxy-alpha-D-glucuronate <=> CoA + UDP-2,3-diacetamido-2,3-dideoxy-alpha-D-glucuronate (R10100, EC 2.3.1.201). Catalysed by UDP-2-acetamido-3-amino-2,3-dideoxy-glucuronate N-acetyltransferase: HBZC1_15190.
(5) UDP-2,3-diacetamido-2,3-dideoxy-alpha-D-glucuronate <=> UDP-2,3-diacetamido-2,3-dideoxy-alpha-D-mannuronate (R09600, EC 5.1.3.23). Catalysed by UDP-GlcNAc3NAcA epimerase: HBZC1_15210.

CMP-KDO biosynthesis, ribulose-5P => CMP-KDO (module M00063, complete in this genome)
(1) D-Ribulose 5-phosphate => D-Arabinose 5-phosphate. D-Arabinose 5-phosphate <=> D-Ribulose 5-phosphate (R01530, EC 5.3.1.13). Catalysed by arabinose-5-phosphate isomerase: HBZC1_12750.
(2) D-Arabinose 5-phosphate => 3-Deoxy-D-manno-octulosonate 8-phosphate. 3-Deoxy-D-manno-octulosonate 8-phosphate + Orthophosphate <=> Phosphoenolpyruvate + D-Arabinose 5-phosphate + H2O (R03254, EC 2.5.1.55). Catalysed by 2-dehydro-3-deoxyphosphooctonate aldolase (KDO 8-P synthase): HBZC1_07260.
(3) 3-Deoxy-D-manno-octulosonate 8-phosphate => 3-Deoxy-D-manno-octulosonate. 3-Deoxy-D-manno-octulosonate 8-phosphate + H2O <=> 3-Deoxy-D-manno-octulosonate + Orthophosphate (R03350, EC 3.1.3.45). Catalysed by 3-deoxy-D-manno-octulosonate 8-phosphate phosphatase (KDO 8-P phosphatase): HBZC1_07590.
(4) 3-Deoxy-D-manno-octulosonate => CMP-3-deoxy-D-manno-octulosonate. CTP + 3-Deoxy-D-manno-octulosonate <=> Diphosphate + CMP-3-deoxy-D-manno-octulosonate (R03351, EC 2.7.7.38). Catalysed by 3-deoxy-manno-octulosonate cytidylyltransferase (CMP-KDO synthetase): HBZC1_06190.

UDP-Glc biosynthesis, Glc => UDP-Glc (module M00549, complete in this genome)
(1) alpha-D-Glucose => alpha-D-Glucose 6-phosphate. ATP + alpha-D-Glucose <=> ADP + alpha-D-Glucose 6-phosphate (R01786, EC 2.7.1.2). Catalysed by glucokinase: HBZC1_13390.
(2) alpha-D-Glucose 6-phosphate => D-Glucose 1-phosphate. D-Glucose 1-phosphate <=> alpha-D-Glucose 6-phosphate (R00959, EC 5.4.2.2). Catalysed by phosphomannomutase / phosphoglucomutase: HBZC1_03230.
(3) D-Glucose 1-phosphate => UDP-glucose. UTP + D-Glucose 1-phosphate <=> Diphosphate + UDP-glucose (R00289, EC 2.7.7.9). Catalysed by UTP--glucose-1-phosphate uridylyltransferase: HBZC1_05170.

GDP-L-Fuc biosynthesis, GDP-Man => GDP-L-Fuc (module M01016, complete in this genome)
(1) GDP-mannose => GDP-4-dehydro-6-deoxy-D-mannose. GDP-mannose <=> GDP-4-dehydro-6-deoxy-D-mannose + H2O (R00888, EC 4.2.1.47). Catalysed by GDPmannose 4,6-dehydratase: HBZC1_04240.
(2) GDP-4-dehydro-6-deoxy-D-mannose => GDP-L-fucose. GDP-L-fucose + NADP+ <=> GDP-4-dehydro-6-deoxy-D-mannose + NADPH + H+ (R05692, EC 1.1.1.271). Catalysed by GDP-L-fucose synthase: HBZC1_01450.

GDP-D-Rha4N biosynthesis, Fru-6P => GDP-D-Rha4N (module M01006, partly present)
(1) D-Fructose 6-phosphate <=> D-Mannose 6-phosphate. Reaction R00772. No gene is listed for this step.
(2) D-Mannose 6-phosphate <=> D-Mannose 1-phosphate (R01818, EC 5.4.2.8). Catalysed by phosphomannomutase / phosphoglucomutase: HBZC1_03230.
(3) D-Mannose 1-phosphate => GDP-mannose. GTP + D-Mannose 1-phosphate <=> Diphosphate + GDP-mannose (R00885, EC 2.7.7.13). Catalysed by mannose-1-phosphate guanylyltransferase: HBZC1_04230.
(4) GDP-mannose => GDP-4-dehydro-6-deoxy-D-mannose. Reaction R00888 (HBZC1_04240), as in step 1 of module M01016.
(5) GDP-4-dehydro-6-deoxy-D-mannose => GDP-4-amino-4,6-dideoxy-alpha-D-mannose. Reaction R10460. No gene is listed for this step.

GDP-DDmanHep biosynthesis, sedoheptulose-7P => GDP-DDmanHep (module M01028, partly present)
(1) Sedoheptulose 7-phosphate <=> D-glycero-alpha-D-manno-Heptose 7-phosphate (R09769, EC 5.3.1.28). Catalysed by D-sedoheptulose 7-phosphate isomerase: HBZC1_18540.
(2) D-glycero-alpha-D-manno-Heptose 7-phosphate => D-glycero-alpha-D-manno-Heptose 1,7-bisphosphate. Reaction R09770. No gene is listed for this step.
(3) D-glycero-alpha-D-manno-Heptose 1,7-bisphosphate => D-glycero-alpha-D-manno-Heptose 1-phosphate. D-glycero-alpha-D-manno-Heptose 1,7-bisphosphate + H2O <=> D-glycero-alpha-D-manno-Heptose 1-phosphate + Orthophosphate (R09771, EC 3.1.3.83). Catalysed by D-glycero-D-manno-heptose 1,7-bisphosphate phosphatase: HBZC1_18570.
(4) D-glycero-alpha-D-manno-Heptose 1-phosphate => GDP-D-glycero-alpha-D-manno-heptose. Reaction R09772. No gene is listed for this step.

Further reactions
UDP-N-acetyl-alpha-D-glucosamine => N-Acetyl-D-mannosamine. UDP-N-acetyl-alpha-D-glucosamine + H2O <=> N-Acetyl-D-mannosamine + UDP (R00414, EC 3.2.1.183). Catalysed by UDP-N-acetylglucosamine 2-epimerase (hydrolysing): HBZC1_02540.
CMP-N-acetylneuraminate <=> CMP-N-glycoloylneuraminate. CMP-N-acetylneuraminate + 2 Ferrocytochrome b5 + Oxygen + 2 H+ <=> CMP-N-glycoloylneuraminate + 2 Ferricytochrome b5 + H2O (R01115, EC 1.14.18.2). Catalysed by CMP-N-acetylneuraminate monooxygenase: HBZC1_05440.
UDP-N-acetyl-D-galactosamine => UDP-N-acetyl-D-galactosaminuronic acid. UDP-N-acetyl-D-galactosamine + 2 NAD+ + H2O <=> UDP-N-acetyl-D-galactosaminuronic acid + 2 NADH + 2 H+ (R06894, EC 1.1.1.-). Catalysed by UDP-N-acetyl-D-glucosamine/UDP-N-acetyl-D-galactosamine dehydrogenase: HBZC1_15170.
N,N'-Diacetyllegionaminate => CMP-N,N'-diacetyllegionaminate. CTP + N,N'-Diacetyllegionaminate <=> CMP-N,N'-diacetyllegionaminate + Diphosphate (R10182, EC 2.7.7.82). Catalysed by CMP-N,N'-diacetyllegionaminic acid synthase: HBZC1_02550.
UDP-glucose <=> UDP-alpha-D-galactose (R00291, EC 5.1.3.2). Catalysed by UDP-glucose 4-epimerase: HBZC1_15580.
alpha-D-Glucose 6-phosphate <=> D-Fructose 6-phosphate (R13199, EC 5.3.1.9). Catalysed by glucose-6-phosphate isomerase: HBZC1_13400.

Modules complete in this genome
CMP-KDO biosynthesis, ribulose-5P => CMP-KDO (M00063)
ADP-LDmanHep biosynthesis, sedoheptulose-7P => ADP-LDmanHep (M00064)
UDP-Glc biosynthesis, Glc => UDP-Glc (M00549)
UDP-GlcNAc biosynthesis, prokaryotes, Fru-6P => UDP-GlcNAc (M00909)
UDP-MurNAc biosynthesis, Fru-6P => UDP-MurNAc (M00995)
GDP-L-Fuc biosynthesis, GDP-Man => GDP-L-Fuc (M01016)
UDP-ManNAc3NAcA biosynthesis, UDP-GlcNAc => UDP-ManNAc3NAcA (M01035)
CMP-Pse5Ac7Ac biosynthesis, UDP-GlcNAc => CMP-Pse5Ac7Ac (M01007)
